AGORA2 Mycoplasma pneumoniae FH: Nucleotide salvage pathway
Organism: Mycoplasma pneumoniae FH
4 reactions and 6 genes.
Reactions are grouped by the subsystem they have in other AGORA2 strains.

1. Adenine Phosphoribosyltransferase (ADPT), EC 2.4.2.7, 2.4.2.8
   Adenine + 5-Phospho-alpha-D-ribose 1-diphosphate -> AMP + Diphosphate  (cytoplasm)
   Genes: apt [WP_010874751.1] or F539_RS02225

2. Guanine Phosphoribosyltransferase (GUAPRT), EC 2.4.2.22, 2.4.2.7, 2.4.2.8
   Guanine + 5-Phospho-alpha-D-ribose 1-diphosphate -> GMP + Diphosphate  (cytoplasm)
   Genes: F539_RS03795 or hpt [WP_014325673.1]

3. Hypoxanthine Phosphoribosyltransferase (Hypoxanthine) (HXPRT), EC 2.4.2.8
   Hypoxanthine + 5-Phospho-alpha-D-ribose 1-diphosphate -> IMP + Diphosphate  (cytoplasm)
   Genes: F539_RS03795 or hpt [WP_014325673.1]

4. uracil phosphoribosyltransferase (UPPRT), EC 2.4.2.9
   5-Phospho-alpha-D-ribose 1-diphosphate + uracil -> Diphosphate + UMP  (cytoplasm)
   Genes: (F539_RS00180 or upp [WP_010874390.1]) and unknown gene

Genes: apt, F539_RS02225, F539_RS03795, hpt, F539_RS00180, upp